One subsystem of Path2Models BMID000000142330, a genome-scale metabolic model of Bacillus thuringiensis MC28: 9 reactions and 5 genes.
The model assigns no subsystems; reactions are grouped by the KEGG pathway of their KEGG reaction, so a group may be only a fragment of its pathway. Arrows are two-way because the pipeline did not curate directions.

- H(+) + pyridoxamine 5'-phosphate(1-) + ADP <-> ATP + pyridoxaminium(1+) in the intracellular. ATP:pyridoxal 5'-phosphotransferase (EC 2.7.1.35), encoded by MC28_4646.
- H2O + pyridoxamine 5'-phosphate(1-) <-> pyridoxaminium(1+) + phosphate in the intracellular. pyridoxamine-5'-phosphate phosphohydrolase (EC 3.1.3.74), encoded by MC28_4646.
- H(+) + pyridoxine 5'-phosphate(2-) + ADP <-> ATP + pyridoxine in the intracellular. ATP:pyridoxine 5'-phosphotransferase (EC 2.7.1.-, 2.7.1.35), encoded by MC28_4646.
- H2O + pyridoxine 5'-phosphate(2-) <-> pyridoxine + phosphate in the intracellular. pyridoxine-5'-phosphate phosphohydrolase (EC 3.1.3.74), encoded by MC28_4646.
- H2O + 4-(phosphonooxy)-L-threonine <-> 4-hydroxy-L-threonine + phosphate in the intracellular. O-Phospho-4-hydroxy-L-threonine phospho-lyase (adding water) (EC 4.2.3.1), encoded by MC28_1172.
- 2-oxoglutarate + 4-(phosphonooxy)-L-threonine <-> (R)-3-hydroxy-2-oxo-4-(phosphonatoooxy)butanoate + L-glutamate in the intracellular. O-Phospho-4-hydroxy-L-threonine:2-oxoglutarate aminotransferase (EC 2.6.1.52), encoded by MC28_2391.
- H(+) + pyridoxal 5'-phosphate + 3 H2O + L-glutamate + phosphate <-> D-ribulose 5-phosphate(2-) + L-glutamine zwitterion + D-glyceraldehyde 3-phosphate in the intracellular. Pyridoxal 5-phosphate synthase (EC 4.3.3.6), encoded by MC28_4731 or MC28_4730.
- H(+) + pyridoxal 5'-phosphate + ADP <-> ATP + pyridoxal in the intracellular. ATP:pyridoxal 5'-phosphotransferase (EC 2.7.1.35), encoded by MC28_4646.
- pyridoxal + phosphate <-> pyridoxal 5'-phosphate + H2O in the intracellular. pyridoxal-5'-phosphate phosphohydrolase (EC 3.1.3.74), encoded by MC28_4646.

Subsystem: Vitamin B6 metabolism